# Arginine and proline metabolism - Agrobacterium sp. 13-2099-1-2
KEGG pathway agrz00330
Organism: Agrobacterium sp. 13-2099-1-2 (Prokaryotes > Bacteria > Alphaproteobacteria > Agrobacterium)
Projected from a reference pathway through KEGG orthologs, so not all of it need apply to this organism.
Class: Metabolism > Amino acid metabolism

## Proline biosynthesis, glutamate => proline (module M00015, complete in this genome)
1. L-Glutamate => L-Glutamyl 5-phosphate. ATP + L-Glutamate <=> ADP + L-Glutamyl 5-phosphate (R00239, EC 2.7.2.11). Catalysed by glutamate 5-kinase: proB (A6U84_11720).
2. L-Glutamyl 5-phosphate => L-Glutamate 5-semialdehyde. L-Glutamate 5-semialdehyde + Orthophosphate + NADP+ <=> L-Glutamyl 5-phosphate + NADPH + H+ (R03313, EC 1.2.1.41). Catalysed by glutamate-5-semialdehyde dehydrogenase: A6U84_11715.
3. L-Glutamate 5-semialdehyde <=> (S)-1-Pyrroline-5-carboxylate. L-Glutamate 5-semialdehyde <=> (S)-1-Pyrroline-5-carboxylate + H2O (R03314). Non-enzymatic.
4. (S)-1-Pyrroline-5-carboxylate <=> L-Proline. L-Proline + NADP+ <=> (S)-1-Pyrroline-5-carboxylate + NADPH + H+ (R01251, EC 1.5.1.2). Catalysed by pyrroline-5-carboxylate reductase: proC (A6U84_08815).

## Polyamine biosynthesis, arginine => ornithine => putrescine (module M00134, complete in this genome)
1. L-Arginine => L-Ornithine. L-Arginine + H2O <=> L-Ornithine + Urea (R00551, EC 3.5.3.1). Catalysed by arginase: rocF (A6U84_18680), rocF (A6U84_26635).
2. L-Ornithine => Putrescine. L-Ornithine <=> Putrescine + CO2 (R00670, EC 4.1.1.17). Catalysed by ornithine decarboxylase: odc2 (A6U84_14955).

## Proline degradation, proline => glutamate (module M00970, complete in this genome)
1. L-Proline => (S)-1-Pyrroline-5-carboxylate. L-Proline + Quinone <=> (S)-1-Pyrroline-5-carboxylate + Hydroquinone (R01253, EC 1.5.5.2). Catalysed by RHH-type transcriptional regulator, proline utilization regulon repressor / proline dehydrogenase / delta 1-pyrroline-5-carboxylate dehydrogenase: putA (A6U84_19450).
2. (S)-1-Pyrroline-5-carboxylate <=> L-Glutamate 5-semialdehyde. L-Glutamate 5-semialdehyde <=> (S)-1-Pyrroline-5-carboxylate + H2O (R03314). Non-enzymatic.
3. L-Glutamate 5-semialdehyde => L-Glutamate. L-Glutamate 5-semialdehyde + NADP+ + H2O <=> L-Glutamate + NADPH + H+ (R13148, EC 1.2.1.88). Catalysed by RHH-type transcriptional regulator, proline utilization regulon repressor / proline dehydrogenase / delta 1-pyrroline-5-carboxylate dehydrogenase: putA.

## Further reactions
- Agmatine => Putrescine. Agmatine + H2O <=> Putrescine + Urea (R01157, EC 3.5.3.11). Catalysed by agmatinase: speB (A6U84_04415).
- N4-Acetylaminobutanal => 4-Acetamidobutanoate. N4-Acetylaminobutanal + NAD+ + H2O <=> 4-Acetamidobutanoate + NADH + H+ (R05050, EC 1.2.1.3). Catalysed by aldehyde dehydrogenase (NAD+): A6U84_16030, A6U84_25050.
- gamma-L-Glutamylputrescine => gamma-Glutamyl-gamma-aminobutyraldehyde. gamma-L-Glutamylputrescine + H2O + Oxygen <=> gamma-Glutamyl-gamma-aminobutyraldehyde + Ammonia + Hydrogen peroxide (R07415, EC 1.4.3.-). Catalysed by gamma-glutamylputrescine oxidase: A6U84_01155, A6U84_12915.
- (S)-1-Pyrroline-5-carboxylate <=> L-Proline. L-Proline + NAD+ <=> (S)-1-Pyrroline-5-carboxylate + NADH + H+ (R01248, EC 1.5.1.2). Catalysed by pyrroline-5-carboxylate reductase: proC.
- 4-Aminobutyraldehyde => 4-Aminobutanoate. 4-Aminobutyraldehyde + NADP+ + H2O <=> 4-Aminobutanoate + NADPH + H+ (R01986, EC 1.2.1.3). Catalysed by aldehyde dehydrogenase (NAD+): A6U84_16030, A6U84_25050.
- 4-Aminobutyraldehyde => 4-Aminobutanoate. 4-Aminobutyraldehyde + NAD+ + H2O <=> 4-Aminobutanoate + NADH + H+ (R02549, EC 1.2.1.3). Catalysed by aldehyde dehydrogenase (NAD+): A6U84_16030, A6U84_25050.
- Putrescine => 4-Aminobutyraldehyde. Putrescine + Pyruvate <=> 4-Aminobutyraldehyde + L-Alanine (R08714, EC 2.6.1.113). Catalysed by putrescine---pyruvate transaminase: A6U84_03135.
- Carboxyspermidine => Spermidine. Carboxyspermidine <=> Spermidine + CO2 (R09081, EC 4.1.1.96). Catalysed by carboxynorspermidine decarboxylase: nspC (A6U84_19510).
- Creatinine <=> Creatine. Creatinine + H2O <=> Creatine (R01884, EC 3.5.2.10). Catalysed by creatinine amidohydrolase: A6U84_20840.
- N-Methylhydantoin <=> N-Carbamoylsarcosine. ATP + N-Methylhydantoin + 2 H2O <=> ADP + Orthophosphate + N-Carbamoylsarcosine (R03187, EC 3.5.2.14). Catalysed by N-methylhydantoinase A: A6U84_25350, A6U84_26655; N-methylhydantoinase B: A6U84_25345, A6U84_26660.
- L-Glutamate 5-semialdehyde => L-Glutamate. L-Glutamate 5-semialdehyde + NAD+ + H2O <=> L-Glutamate + NADH + H+ (R00245, EC 1.2.1.88). Catalysed by RHH-type transcriptional regulator, proline utilization regulon repressor / proline dehydrogenase / delta 1-pyrroline-5-carboxylate dehydrogenase: putA.
- (S)-1-Pyrroline-5-carboxylate => L-Glutamate. (S)-1-Pyrroline-5-carboxylate + NAD+ + 2 H2O <=> L-Glutamate + NADH + H+ (R00707, EC 1.2.1.88). Catalysed by RHH-type transcriptional regulator, proline utilization regulon repressor / proline dehydrogenase / delta 1-pyrroline-5-carboxylate dehydrogenase: putA.
- L-1-Pyrroline-3-hydroxy-5-carboxylate => Hydroxyproline. Hydroxyproline + NAD+ <=> L-1-Pyrroline-3-hydroxy-5-carboxylate + NADH + H+ (R03291, EC 1.5.1.2). Catalysed by pyrroline-5-carboxylate reductase: proC.
- L-1-Pyrroline-3-hydroxy-5-carboxylate => Hydroxyproline. Hydroxyproline + NADP+ <=> L-1-Pyrroline-3-hydroxy-5-carboxylate + NADPH + H+ (R03293, EC 1.5.1.2). Catalysed by pyrroline-5-carboxylate reductase: proC.
- L-4-Hydroxyglutamate semialdehyde => L-erythro-4-Hydroxyglutamate. L-erythro-4-Hydroxyglutamate + NADH + H+ <=> L-4-Hydroxyglutamate semialdehyde + NAD+ + H2O (R05051, EC 1.2.1.88). Catalysed by RHH-type transcriptional regulator, proline utilization regulon repressor / proline dehydrogenase / delta 1-pyrroline-5-carboxylate dehydrogenase: putA.
- L-erythro-4-Hydroxyglutamate => (4R)-4-Hydroxy-2-oxoglutarate. L-erythro-4-Hydroxyglutamate + 2-Oxoglutarate <=> (4R)-4-Hydroxy-2-oxoglutarate + L-Glutamate (R05052, EC 2.6.1.1). Catalysed by aspartate aminotransferase: A6U84_08760, A6U84_18335, A6U84_25360.
- L-erythro-4-Hydroxyglutamate => (4R)-4-Hydroxy-2-oxoglutarate. D-Aspartate + (4R)-4-Hydroxy-2-oxoglutarate <=> Oxaloacetate + L-erythro-4-Hydroxyglutamate (R05053, EC 2.6.1.21). Catalysed by D-alanine transaminase: A6U84_10275.
- L-1-Pyrroline-3-hydroxy-5-carboxylate => L-erythro-4-Hydroxyglutamate. L-1-Pyrroline-3-hydroxy-5-carboxylate + NAD+ + 2 H2O <=> L-erythro-4-Hydroxyglutamate + NADH + H+ (R04444, EC 1.2.1.88). Catalysed by RHH-type transcriptional regulator, proline utilization regulon repressor / proline dehydrogenase / delta 1-pyrroline-5-carboxylate dehydrogenase: putA.
- L-1-Pyrroline-3-hydroxy-5-carboxylate => L-erythro-4-Hydroxyglutamate. L-1-Pyrroline-3-hydroxy-5-carboxylate + NADP+ + 2 H2O <=> L-erythro-4-Hydroxyglutamate + NADPH + H+ (R04445, EC 1.2.1.88). Catalysed by RHH-type transcriptional regulator, proline utilization regulon repressor / proline dehydrogenase / delta 1-pyrroline-5-carboxylate dehydrogenase: putA.
- L-Ornithine <=> L-Proline. L-Ornithine <=> L-Proline + Ammonia (R00671, EC 4.3.1.12). Catalysed by ornithine cyclodeaminase: A6U84_18685, A6U84_26625.
- Peptide => L-Proline. Peptide + H2O <=> L-Proline + Peptide (R00135, EC 3.4.11.5). Catalysed by proline iminopeptidase: pip (A6U84_03585).
- Nopaline <=> L-Arginine. Nopaline + NADP+ + H2O <=> L-Arginine + 2-Oxoglutarate + NADPH + H+ (R00563, EC 1.5.1.19). Catalysed by D-nopaline dehydrogenase: A6U84_26620.
- trans-3-Hydroxy-L-proline => 1-Pyrroline-2-carboxylate. trans-3-Hydroxy-L-proline <=> 1-Pyrroline-2-carboxylate + H2O (R04374, EC 4.2.1.77). Catalysed by trans-L-3-hydroxyproline dehydratase: A6U84_21830.
- Carboxynorspermidine => Norspermidine. Carboxynorspermidine <=> Norspermidine + CO2 (R09082, EC 4.1.1.96). Catalysed by carboxynorspermidine decarboxylase: nspC.
- cis-3-Hydroxy-L-proline => 1-Pyrroline-2-carboxylate. cis-3-Hydroxy-L-proline <=> 1-Pyrroline-2-carboxylate + H2O (R11625, EC 4.2.1.171). Catalysed by cis-L-3-hydroxyproline dehydratase: A6U84_21825.

## Modules complete in this genome
- Polyamine biosynthesis, arginine => ornithine => putrescine (M00134)
- Proline biosynthesis, glutamate => proline (M00015)
- Proline degradation, proline => glutamate (M00970)
